Organism: Rattus norvegicus
Category: Metabolic
Propagated by homology from PW022719

Description
A triglyceride (TG, triacylglycerol, TAG, or triacylglyceride) is an ester derived from glycerol and three fatty acids. Triglycerides are the main constituents of body fat in humans and other animals, as well as vegetable fat. They are also present in the blood to enable the bidirectional transference of adipose fat and blood glucose from the liver, and are a major component of human skin oils (Wikipedia). De novo biosynthesis of triglycerides is also known as the phosphatidic acid pathway, and it is mainly associated with the liver and adipose tissue. All membrane-localized enzymes are coloured dark green in the image. First, dihydroxyacetone phosphate (or glycerone phosphate) from glycolysis is used by the cytosolic enzyme glycerol-3-phosphate dehydrogenase [NAD(+)] to synthesize sn-glycerol 3-phosphate. Second, the mitochondrial outer membrane enzyme glycerol-3-phosphate acyltransferase esterifies an acyl-group to the sn-1 position of sn-glycerol 3-phosphate to form 1-acyl-sn-glycerol 3-phosphate (lysophosphatidic acid or LPA). The next three steps are localized to the endoplasmic reticulum membrane. The enzyme 1-acyl-sn-glycerol-3-phosphate acyltransferase converts LPA into phosphatidic acid (1,2-diacyl-sn-glycerol 3-phosphate) by esterifying an acyl-group to the sn-2 position of the glycerol backbone. Next, magnesium-dependent phosphatidate phosphatase catalyzes the conversion of phosphatidic acid into diacylglycerol. Last, the enzyme diacylglycerol O-acyltransferase synthesizes triacylglycerol from diacylglycerol and a fatty acyl-CoA.

Reactions
1. NADH + Dihydroxyacetone phosphate + Hydrogen Ion => NAD + Glycerol 3-phosphate; catalyst: Glycerol-3-phosphate dehydrogenase [NAD(+)], cytoplasmic (Gpd1l)
2. Glycerol 3-phosphate + cis-Vaccenoyl-CoA => Coenzyme A + LPA(18:1(11Z)/0:0); catalyst: Glycerol-3-phosphate acyltransferase 2, mitochondrial (Gpat2)
3. Transport: LPA(18:1(11Z)/0:0) [Mitochondrial Outer Membrane] => LPA(18:1(11Z)/0:0) [Endoplasmic Reticulum Membrane]
4. Oleoyl-CoA + LPA(18:1(11Z)/0:0) => Coenzyme A + PA(18:1(11Z)/18:1(9Z)); catalyst: 1-acylglycerol-3-phosphate O-acyltransferase 1
5. Water + PA(18:1(11Z)/18:1(9Z)) => DG(18:1(11Z)/18:1(9Z)/0:0) + Phosphate; catalyst: Lipin 2
6. DG(18:1(11Z)/18:1(9Z)/0:0) + Stearidonoyl-CoA => Coenzyme A + TG(18:1(11Z)/18:1(9Z)/18:4(6Z,9Z,12Z,15Z)); catalyst: Diacylglycerol O-acyltransferase (Dgat1)

Linked pathways
Glycolysis via Dihydroxyacetone phosphate

Proteins
Glycerol-3-phosphate dehydrogenase [NAD(+)] (Gpd1l, D3ZAP9); Glycerol-3-phosphate acyltransferase 2, mitochondrial (Gpat2, D3ZI76); 1-acylglycerol-3-phosphate O-acyltransferase 1; Lipin 2; Diacylglycerol O-acyltransferase 1 (Dgat1, Q9ERM3)

Metabolites
Coenzyme A; DG(18:1(11Z)/18:1(9Z)/0:0); Dihydroxyacetone phosphate; Glycerol 3-phosphate; Hydrogen Ion; LPA(18:1(11Z)/0:0); NAD; NADH; Oleoyl-CoA; PA(18:1(11Z)/18:1(9Z)); Phosphate; Stearidonoyl-CoA; TG(18:1(11Z)/18:1(9Z)/18:4(6Z,9Z,12Z,15Z)); Water; cis-Vaccenoyl-CoA

Pathway: De Novo Triacylglycerol Biosynthesis TG(18:1(11Z)/18:1(9Z)/18:4(6Z,9Z,12Z,15Z)) (SMP0090145, PW091165)